One subsystem of SRR9220693.asm1 (Gibbons-Lab/2021_microbiome_course_data), a genome-scale metabolic model of an organism or community that the file does not name: 102 reactions and 73 genes.
The model file names no subsystems; reactions are grouped by the subsystem or pathway that their identifiers have in BiGG, VMH, KEGG or MetaCyc, so a group may be only a fragment of its pathway.

- (S)-Propane-1,2-diol [extracellular space] ⇌ (S)-Propane-1,2-diol [cytosol]. S-Propane-1,2-diol facilitated transport, encoded by k141_11_68. MetaNetX MNXR94684.
- H+ + L-Lactaldehyde + Nicotinamide adenine dinucleotide - reduced ⇌ (S)-Propane-1,2-diol + Nicotinamide adenine dinucleotide in the cytosol. Lacaldehyde reductase (S-propane-1,2-diol forming) (EC 1.1.1.77), encoded by k141_22_382 or k141_22_50 or k141_22_58 or k141_25_33. Rhea 15933, 15934; KEGG R02258; MetaNetX MNXR95714.
- 2-dehydro-3-deoxy-D-arabinonate ⇌ Glycolaldehyde + Pyruvate in the cytosol. 2-dehydro-3-deoxy-D-arabinonate Aldolase, encoded by k141_9_21.
- 1,4-alpha-D-glucan → Maltohexaose in the periplasm. Alpha-amylase (periplasm), encoded by k141_25_395. MetaNetX MNXR95153.
- Arbutin 6-phosphate + H2O → D-Glucose 6-phosphate + Hydroquinone in the cytosol. Arbutin 6-phosphate glucohydrolase (EC 3.2.1.86), encoded by k141_2_6. MetaNetX MNXR95165.
- D-Glucose 1-phosphate ⇌ D-Glucose 6-phosphate in the cytosol. Phosphoglucomutase (EC 5.4.2.2, 5.4.2.5, 5.4.2.8), encoded by k141_23_2 or k141_25_76 or k141_9_3. KEGG R08639; MetaNetX MNXR102548.
- N-acetylmuramate 6-phosphate + H2O → N-Acetyl-D-glucosamine 6-phosphate + D-Lactate in the cytosol. N-acetylmuramate 6-phosphate hydrolase (EC 4.2.1.126), no gene assigned. Rhea 26410, 26411; KEGG R08555; MetaNetX MNXR95273.
- N-Acetyl-D-glucosamine 6-phosphate + H2O → Acetate + D-Glucosamine 6-phosphate in the cytosol. N-acetylglucosamine-6-phosphate deacetylase (EC 3.5.1.25), encoded by k141_3_27. Rhea 22936, 22937; KEGG R02059; MetaNetX MNXR95528.
- D-Glucosamine 6-phosphate + H2O → D-Fructose 6-phosphate + Ammonium in the cytosol. Glucosamine-6-phosphate deaminase (EC 3.5.99.6), encoded by k141_3_28. KEGG R00765; MetaNetX MNXR99905.
- D-Fructose 6-phosphate + H2O → D-Fructose + Phosphate in the cytosol. D-fructose 6-phosphate phosphatase, encoded by k141_17_21 or k141_22_498. MetaNetX MNXR99077.
- ATP + D-Fructose → ADP + D-Fructose 6-phosphate + H+ in the cytosol. Hexokinase (D-fructose:ATP) (EC 2.7.1.1, 2.7.1.4), encoded by k141_20_31 or k141_3_30 or k141_3_34. KEGG R00867; MetaNetX MNXR100614.
- D-Mannose 6-phosphate ⇌ D-Fructose 6-phosphate in the cytosol. Mannose-6-phosphate isomerase (EC 5.3.1.8), encoded by k141_22_282 or k141_22_324. KEGG R01819; MetaNetX MNXR101382.
- Nicotinamide adenine dinucleotide + D-Sorbitol 6-phosphate ⇌ D-Fructose 6-phosphate + H+ + Nicotinamide adenine dinucleotide - reduced in the cytosol. Sorbitol-6-phosphate dehydrogenase (EC 1.1.1.140), no gene assigned. Rhea 19837, 19838; KEGG R05607; MetaNetX MNXR104285.
- D-Glucose ⇌ D-Fructose in the cytosol. Xylose isomerase (EC 5.3.1.5), encoded by k141_21_2. Rhea 28546, 28547; KEGG R00307; MetaNetX MNXR105254.
- N-Acetyl-D-mannosamine 6-phosphate ⇌ N-Acetyl-D-glucosamine 6-phosphate in the cytosol. N-acetylmannosamine 6-phosphate epimerase (EC 5.1.3.9), no gene assigned. Rhea 25257, 25258; KEGG R02087; MetaNetX MNXR95804.
- Adenosine + H2O → Adenine + D-Ribose in the cytosol. Adenosine hydrolase (EC 3.2.2.1, 3.2.2.7, 3.2.2.8), encoded by k141_22_59. Rhea 18669, 18670; KEGG R01245; MetaNetX MNXR95459.
- ATP + D-Ribose → ADP + H+ + Alpha-D-Ribose 5-phosphate in the cytosol. Ribokinase (EC 2.7.1.15), encoded by k141_20_31. MetaNetX MNXR103431.
- Alpha-D-Ribose 1-phosphate ⇌ Alpha-D-Ribose 5-phosphate in the cytosol. Phosphopentomutase (EC 5.4.2.2, 5.4.2.7), encoded by k141_25_76 or k141_9_3. MetaNetX MNXR103115.
- H2O + Alpha-D-Ribose 5-phosphate → Phosphate + D-Ribose in the cytosol. Ribose 5-phosphate phosphatase, encoded by k141_17_21 or k141_22_498. MetaNetX MNXR103410.
- Methanol + Nicotinamide adenine dinucleotide ⇌ Formaldehyde + H+ + Nicotinamide adenine dinucleotide - reduced in the cytosol. Alcohol dehydrogenase (methanol) (EC 1.1.1.244), encoded by k141_22_382 or k141_22_50 or k141_25_33. Rhea 19401, 19402; KEGG R00605; MetaNetX MNXR95708.
- D-Glyceraldehyde + H+ + Nicotinamide adenine dinucleotide - reduced ⇌ Glycerol + Nicotinamide adenine dinucleotide in the cytosol. Alcohol dehydrogenase (glycerol) (EC 1.1.1.21, 1.1.1.72), encoded by k141_22_382 or k141_22_58 or k141_25_120 or k141_25_33. Rhea 30027, 30028; KEGG R01036; MetaNetX MNXR95709.
- Butanol + Nicotinamide adenine dinucleotide ⇌ Butanal + H+ + Nicotinamide adenine dinucleotide - reduced in the cytosol. Alcohol dehydrogenase (butanol) (EC 1.1.1.-), encoded by k141_25_120 or k141_25_33. Rhea 33199, 33200; KEGG R03544; MetaNetX MNXR95728.
- Butanal + H2O + Nicotinamide adenine dinucleotide → Butyrate (n-C4:0) + 2 H+ + Nicotinamide adenine dinucleotide - reduced in the cytosol. Aldehyde dehydrogenase (butanal, NAD), no gene assigned. MetaNetX MNXR95755.
- Acetyl-CoA + Butyrate (n-C4:0) → Acetate + Butanoyl-CoA in the cytosol. Acetyl-CoA:butyrate-CoA transferase (EC 2.8.3.8), no gene assigned. MetaNetX MNXR96217.
- H2O + Nicotinamide adenine dinucleotide + Phenylacetaldehyde ⇌ 2 H+ + Nicotinamide adenine dinucleotide - reduced + Phenylacetic acid in the cytosol. Aldehyde dehydrogenase (phenylacetaldehyde, NAD) (EC 1.2.1.39, 1.2.1.5), no gene assigned. Rhea 21392, 21393; KEGG R02536; MetaNetX MNXR95743.
- N-Acetyl-D-mannosamine + ATP → N-Acetyl-D-mannosamine 6-phosphate + ADP + H+ in the cytosol. N-acetyl-D-mannosamine kinase (EC 2.7.1.60), encoded by k141_21_13 or k141_25_4 or k141_3_34. Rhea 25253, 25254; KEGG R02705; MetaNetX MNXR95805.
- L-Arabinose ⇌ L-Ribulose in the cytosol. L-arabinose isomerase (EC 5.3.1.4, 5.3.1.5), encoded by k141_11_7. MetaNetX MNXR95922.
- ATP + L-Ribulose → ADP + H+ + L-Ribulose 5-phosphate in the cytosol. L-ribulokinase (L-ribulose) (EC 2.7.1.16), encoded by k141_11_9. Rhea 22072, 22073; KEGG R02439; MetaNetX MNXR103433.
- L-Ribulose 5-phosphate ⇌ D-Xylulose 5-phosphate in the cytosol. L-ribulose-phosphate 4-epimerase (EC 5.1.3.4), encoded by k141_11_8 or k141_22_458. Rhea 22368, 22369; KEGG R05850; MetaNetX MNXR103434.
- L-ascorbate-6-phosphate + H2O → 3-keto-L-gulonate-6-phosphate + H+ in the cytosol. L-ascorbate 6-phosphate lactonase (EC 3.1.1.-), no gene assigned. Rhea 28803, 28804; KEGG R07677; MetaNetX MNXR138067.
- 3-keto-L-gulonate-6-phosphate + H+ → CO2 + L-Xylulose 5-phosphate in the cytosol. 3-keto-L-gulonate 6-phosphate decarboxylase (EC 4.1.1.85), no gene assigned. Rhea 14353, 14354; KEGG R07125; MetaNetX MNXR100935.
- L-Xylulose 5-phosphate → L-Ribulose 5-phosphate in the cytosol. L-xylulose 5-phosphate 3-epimerase (EC 5.-.-.-, 5.1.3.22), no gene assigned. Rhea 18497, 18498; KEGG R03244; MetaNetX MNXR105224.
- 6-Phospho-beta-D-glucosyl-(1,4)-D-glucose + H2O → D-Glucose 6-phosphate + D-Glucose in the cytosol. 6-phospho-beta-glucosidase, encoded by k141_2_6. MetaNetX MNXR96242.
- Cyclic diguanosine monophosphate + H2O → 5-Phosphoguanylyl(3->5)guanosine + H+ in the cytosol. 3,5-cyclic-nucleotide phosphodiesterase, encoded by k141_15_43 or k141_22_113 or k141_25_34. MetaNetX MNXR96524.
- Cytidine + H2O → Cytosine + D-Ribose in the cytosol. Cytidine hydrolase (EC 3.2.2.3, 3.2.2.8), encoded by k141_22_59. Rhea 27958, 27959; KEGG R02137; MetaNetX MNXR97040.
- Diacetylchitobiose-6-phosphate + H2O → N-Acetyl-D-glucosamine 6-phosphate + N-Acetyl-D-glucosamine in the cytosol. Diacetylchitobiose-6-phosphate hydrolase, no gene assigned. MetaNetX MNXR96671.
- Dihydroxyacetone + Phosphoenolpyruvate → Dihydroxyacetone phosphate + Pyruvate in the cytosol. Dihydroxyacetone phosphotransferase (EC 2.7.1.121), encoded by k141_25_278. Rhea 18381, 18382; KEGG R01012; MetaNetX MNXR97364.
- L-Fuculose 1-phosphate ⇌ Dihydroxyacetone phosphate + L-Lactaldehyde in the cytosol. L-fuculose 1-phosphate aldolase (EC 4.1.2.17), encoded by k141_11_8. Rhea 12933, 12934; KEGG R02262; MetaNetX MNXR99470.
- Glycerol 3-phosphate + Nicotinamide adenine dinucleotide phosphate ⇌ Dihydroxyacetone phosphate + H+ + Nicotinamide adenine dinucleotide phosphate - reduced in the cytosol. Glycerol-3-phosphate dehydrogenase (NADP) (EC 1.1.1.94), encoded by k141_25_260. Rhea 11096, 11097; KEGG R00844; MetaNetX MNXR99877.
- H+ + L-Lactaldehyde + Nicotinamide adenine dinucleotide phosphate - reduced → (S)-Propane-1,2-diol + Nicotinamide adenine dinucleotide phosphate in the cytosol. Lacaldehyde reductase (S-propane-1,2-diol forming), encoded by k141_22_382.
- 2,5-diketo-D-gluconate + H+ + Nicotinamide adenine dinucleotide phosphate - reduced → 2-Dehydro-L-gulonate + Nicotinamide adenine dinucleotide phosphate in the cytosol. 2,5-diketo-D-gluconate reductase, encoded by k141_15_45 or k141_25_220. MetaNetX MNXR97489.
- 2-Dehydro-L-gulonate + H+ + Nicotinamide adenine dinucleotide - reduced → D-Gluconate + Nicotinamide adenine dinucleotide in the cytosol. 2-Dehydro-L-gulonate reductase to gluconate (NADH), no gene assigned. MetaNetX MNXR94785.
- ATP + D-Gluconate → 6-Phospho-D-gluconate + ADP + H+ in the cytosol. Gluconokinase (EC 2.7.1.12), encoded by k141_11_9 or k141_25_245. Rhea 19433, 19434; KEGG R01737; MetaNetX MNXR100390.
- 6-Phospho-D-gluconate + H2O → D-Gluconate + Phosphate in the cytosol. Phosphogluconate phosphatase, encoded by k141_23_2.
- ATP + Deoxyribose → 2-Deoxy-D-ribose 5-phosphate + ADP + H+ in the cytosol. Deoxyribokinase (EC 2.7.1.15), encoded by k141_20_31. KEGG R02750; MetaNetX MNXR97781.
- 2-Deoxy-D-ribose 5-phosphate → Acetaldehyde + Glyceraldehyde 3-phosphate in the cytosol. Deoxyribose-phosphate aldolase (EC 4.1.2.4), no gene assigned. Rhea 12821, 12822; KEGG R01066; MetaNetX MNXR97787.
- D-Fructose 1-phosphate + H2O → D-Fructose + Phosphate in the cytosol. D-fructose 1-phosphate phosphatase, encoded by k141_17_21 or k141_22_498.
- H2O + Sucrose 6-phosphate → D-Fructose + D-Glucose 6-phosphate in the cytosol. Beta-fructofuranosidase (EC 3.2.1.26), encoded by k141_17_189. KEGG R03921; MetaNetX MNXR99590.
- Glycerol 2-phosphate + H2O → Glycerol + Phosphate in the periplasm. Glycerol 2-phosphate phosphatase (periplasmic) (EC 3.1.3.19), encoded by k141_23_9. Rhea 13105, 13106; KEGG R01043; MetaNetX MNXR99852.
- H2O + Melibiose → D-Galactose + D-Glucose in the cytosol. A-galactosidase (melibiose) (EC 3.2.1.22), encoded by k141_15_33 or k141_16_10 or k141_23_24. MetaNetX MNXR138470.
- ATP + D-Galactose ⇌ ADP + Alpha-D-Galactose 1-phosphate + H+ in the cytosol. Galactokinase (EC 2.7.1.6), encoded by k141_5_57. Rhea 13553, 13554; KEGG R01092; MetaNetX MNXR99985.
- Alpha-D-Galactose 1-phosphate + UDPglucose ⇌ D-Glucose 1-phosphate + UDPgalactose in the cytosol. UDPglucose--hexose-1-phosphate uridylyltransferase (EC 2.7.7.12), encoded by k141_5_56. Rhea 13989, 13990; KEGG R00955; MetaNetX MNXR143436.
- Maltopentaose + Phosphate ⇌ D-Glucose 1-phosphate + Maltotetraose in the cytosol. Maltodextrin phosphorylase (maltopentaose) (EC 2.4.1.1), encoded by k141_25_434. Rhea 29647, 29648; MetaNetX MNXR101632.
- Maltohexaose + Phosphate ⇌ D-Glucose 1-phosphate + Maltopentaose in the cytosol. Maltodextrin phosphorylase (maltohexaose) (EC 2.4.1.1), encoded by k141_25_434. Rhea 29683, 29684; MetaNetX MNXR101633.
- Maltoheptaose + Phosphate ⇌ D-Glucose 1-phosphate + Maltohexaose in the cytosol. Maltodextrin phosphorylase (maltoheptaose) (EC 2.4.1.1), encoded by k141_25_434. MetaNetX MNXR101634.
- Maltose + Maltohexaose → D-Glucose + Maltoheptaose in the cytosol. Amylomaltase (maltohexaose) (EC 2.4.1.25), encoded by k141_23_25 or k141_25_129. MetaNetX MNXR95803.
- H2O + Maltoheptaose → D-Glucose + Maltohexaose in the cytosol. Maltodextrin glucosidase (maltoheptaose) (EC 3.2.1.20), encoded by k141_15_33 or k141_16_5 or k141_23_24. MetaNetX MNXR101623.
- H2O + Maltohexaose → D-Glucose + Maltopentaose in the cytosol. Maltodextrin glucosidase (maltohexaose) (EC 3.2.1.20), encoded by k141_15_33 or k141_16_5 or k141_23_24. MetaNetX MNXR101622.
- Maltose + Maltopentaose → D-Glucose + Maltohexaose in the cytosol. Amylomaltase (maltopentaose) (EC 2.4.1.25), encoded by k141_23_25 or k141_25_129. MetaNetX MNXR95802.
- H2O + Maltopentaose → D-Glucose + Maltotetraose in the cytosol. Maltodextrin glucosidase (maltopentaose) (EC 3.2.1.20, 3.2.1.74), encoded by k141_15_33 or k141_16_5 or k141_23_24. MetaNetX MNXR101621.
- Maltose + Maltotetraose → D-Glucose + Maltopentaose in the cytosol. Amylomaltase (maltotetraose) (EC 2.4.1.25), encoded by k141_23_25 or k141_25_129. MetaNetX MNXR95801.
- H2O + Maltotetraose → D-Glucose + Maltotriose in the cytosol. Maltodextrin glucosidase (maltotetraose), encoded by k141_15_33 or k141_16_5 or k141_23_24. MetaNetX MNXR101620.
- Maltose + Maltotriose → D-Glucose + Maltotetraose in the cytosol. Amylomaltase (maltotriose) (EC 2.4.1.25), encoded by k141_23_25 or k141_25_129. MetaNetX MNXR95800.
- H2O + Maltotriose → D-Glucose + Maltose in the cytosol. Maltodextrin glucosidase (maltotriose) (EC 3.2.1.20), encoded by k141_15_33 or k141_16_5 or k141_23_24. MetaNetX MNXR101619.
- Trehalose ⇌ Maltose in the cytosol. Maltose trehalose isomerase (EC 5.4.99.16), encoded by k141_16_5 or k141_23_32 or k141_25_395. Rhea 15145, 15146; KEGG R01557, R06218; MetaNetX MNXR101757.
- UDPglucose ⇌ UDPgalactose in the cytosol. UDPglucose 4-epimerase (EC 5.1.3.2), encoded by k141_20_13 or k141_25_44. Rhea 22168, 22169; KEGG R00291; MetaNetX MNXR143428.
- Galactitol 1-phosphate + Nicotinamide adenine dinucleotide ⇌ H+ + Nicotinamide adenine dinucleotide - reduced + D-Tagatose 6-phosphate in the cytosol. Galactitol-1-phosphate dehydrogenase (EC 1.1.1.251), encoded by k141_22_382. KEGG R05571; MetaNetX MNXR100275.
- D-Glucuronate ⇌ D-Fructuronate in the cytosol. Glucuronate isomerase (D-glucuronate) (EC 5.3.1.12), no gene assigned. Rhea 13049, 13050; KEGG R01482; MetaNetX MNXR100468.
- D-Mannonate + Nicotinamide adenine dinucleotide ⇌ D-Fructuronate + H+ + Nicotinamide adenine dinucleotide - reduced in the cytosol. Mannonate oxidoreductase (EC 1.1.1.57), no gene assigned. Rhea 15729, 15730; KEGG R02454; MetaNetX MNXR101389.
- (3S)-3-Hydroxyadipyl-CoA + Nicotinamide adenine dinucleotide ⇌ H+ + Nicotinamide adenine dinucleotide - reduced + 3-Oxoadipyl-CoA in the cytosol. 3-hydroxyadipyl-CoA dehydrogenase (NAD+) (EC 1.1.1.157, 1.1.1.35), encoded by k141_22_239. Rhea 34851, 34852; KEGG R06941; MetaNetX MNXR100555.
- Hydroxypyruvate ⇌ 2-Hydroxy-3-oxopropanoate in the cytosol. Hydroxypyruvate isomerase (EC 5.3.1.22), no gene assigned. Rhea 11952, 11953; KEGG R01394; MetaNetX MNXR100692.
- H+ + Hydroxypyruvate + Nicotinamide adenine dinucleotide - reduced → (R)-Glycerate + Nicotinamide adenine dinucleotide in the cytosol. Hydroxypyruvate reductase (NADH) (EC 1.1.1.26, 1.1.1.29, 1.1.1.81), encoded by k141_17_139 or k141_17_144 or k141_25_132. Rhea 17905, 17906; KEGG R01388; MetaNetX MNXR100325.
- H+ + Hydroxypyruvate + Nicotinamide adenine dinucleotide phosphate - reduced → (R)-Glycerate + Nicotinamide adenine dinucleotide phosphate in the cytosol. Hydroxypyruvate reductase (NADPH) (EC 1.1.1.79, 1.1.1.81), encoded by k141_17_139 or k141_25_132. Rhea 18657, 18658; KEGG R01392; MetaNetX MNXR100336.
- Acetyl-CoA + Hexanoate (n-C6:0) → Acetate + Hexanoyl-CoA (n-C6:0CoA) in the cytosol. Acetyl-CoA:hexanoate-CoA transferase (EC 2.8.3.8), no gene assigned. MetaNetX MNXR100751.
- 5-Dehydro-D-gluconate + H+ + Nicotinamide adenine dinucleotide - reduced ⇌ L-Idonate + Nicotinamide adenine dinucleotide in the cytosol. L-idonate 5-dehydrogenase (EC 1.1.1.264, 1.1.1.366), no gene assigned. Rhea 21172, 21173; KEGG R05683; MetaNetX MNXR100801.
- H2O + Lactose → D-Galactose + D-Glucose in the cytosol. B-galactosidase (EC 3.2.1.108, 3.2.1.23), encoded by k141_10_31 or k141_18_9 or k141_22_2 or k141_8_23 or k141_8_38. Rhea 10076, 10077; KEGG R01100, R06114; MetaNetX MNXR101000.
- H2O + Lactose → D-Galactose + D-Glucose in the periplasm. B-galactosidase (EC 3.2.1.108, 3.2.1.23), encoded by k141_8_34. Rhea 10076, 10077; KEGG R01100, R06114; MetaNetX MNXR101000.
- D-Malate + Nicotinamide adenine dinucleotide → CO2 + Nicotinamide adenine dinucleotide - reduced + Pyruvate in the cytosol. Malate decarboxylating oxidoreductase (decarboxylating) (EC 1.1.1.83), encoded by k141_5_48. Rhea 18365, 18366; KEGG R00215; MetaNetX MNXR101339.
- Flavin adenine dinucleotide oxidized + Isovaleryl-CoA ⇌ 3-Methylbut-2-enoyl-CoA + Flavin adenine dinucleotide reduced in the cytosol. 3-Methylbutanoyl-CoA:(acceptor) 2,3-oxidoreductase (EC 1.3.8.4, 1.3.8.7, 1.3.99.10), no gene assigned. Rhea 12276, 12277; KEGG R04095; MetaNetX MNXR95318.
- 2-Methylcitrate → Cis-2-Methylaconitate + H2O in the cytosol. 2-methylcitrate dehydratase (EC 4.2.1.79), no gene assigned. Rhea 17725, 17726; KEGG R04424; MetaNetX MNXR101413.
- Cis-2-Methylaconitate + H2O ⇌ Methylisocitrate in the cytosol. 2-methylisocitrate dehydratase (EC 4.2.1.99), encoded by k141_17_80. Rhea 17941, 17942; KEGG R04425; MetaNetX MNXR101580.
- H+ + (S)-Methylmalonyl-CoA → CO2 + Propanoyl-CoA in the cytosol. Methylmalonyl-CoA decarboxylase (EC 4.1.1.41, 4.1.1.9), encoded by k141_25_189. Rhea 21396, 21397; KEGG R00923; MetaNetX MNXR101656.
- Phosphate + Propanoyl-CoA → Coenzyme A + Propanoyl phosphate in the cytosol. Phosphate acetyltransferase (EC 2.3.1.222, 2.3.1.8), encoded by k141_22_252. Rhea 28046, 28047; KEGG R00921; MetaNetX MNXR102416.
- ADP + Propanoyl phosphate ⇌ ATP + Propionate (n-C3:0) in the cytosol. Propionate kinase (EC 2.7.2.15), encoded by k141_22_253. MetaNetX MNXR95897.
- D-Mannonate → 2-Dehydro-3-deoxy-D-gluconate + H2O in the cytosol. D-mannonate hydrolyase (EC 4.2.1.8), no gene assigned. Rhea 20097, 20098; KEGG R05606; MetaNetX MNXR138624.
- 2-Dehydro-3-deoxy-D-gluconate + ATP → 2-Dehydro-3-deoxy-D-gluconate 6-phosphate + ADP + H+ in the cytosol. 2-dehydro-3-deoxygluconokinase (EC 2.7.1.178, 2.7.1.45), encoded by k141_17_123. Rhea 14797, 14798; KEGG R01541; MetaNetX MNXR138209.
- 2-Oxobutanoate + Coenzyme A → Formate + Propanoyl-CoA in the cytosol. 2-Oxobutanoate formate lyase (EC 2.3.1.54), encoded by k141_17_17 or (k141_17_16 and k141_17_17). Rhea 28054, 28055; KEGG R06987; MetaNetX MNXR102135.
- Formyl-CoA(4-) + Oxalate ⇌ Formate + Oxalyl-CoA in the cytosol. Formyl-CoA Transferase (EC 2.8.3.16), encoded by k141_11_33. Rhea 16545, 16546; KEGG R07290; MetaNetX MNXR99616.
- H+ + Oxalyl-CoA → CO2 + Formyl-CoA(4-) in the cytosol. Oxalyl-CoA decarboxylase (EC 4.1.1.8), encoded by k141_11_35. Rhea 19333, 19334; KEGG R01908; MetaNetX MNXR102239.
- 2-Phosphoglycolate + H2O → Glycolate + Phosphate in the cytosol. Phosphoglycolate phosphatase (EC 3.1.3.18), encoded by k141_22_498 or k141_23_2. Rhea 14369, 14370; KEGG R01334; MetaNetX MNXR102543.
- D-Mannose 1-phosphate ⇌ D-Mannose 6-phosphate in the cytosol. Phosphomannomutase (EC 5.4.2.8), encoded by k141_22_282 or k141_25_76 or k141_9_3. Rhea 11140, 11141; KEGG R01818; MetaNetX MNXR101729.
- H2O + D-Mannose 6-phosphate → D-Mannose + Phosphate in the cytosol. Mannose 6-phosphate phosphatase, encoded by k141_17_21. Rhea 28554, 28555; MetaNetX MNXR101671.
- ATP + D-Mannose → ADP + H+ + D-Mannose 6-phosphate in the cytosol. Hexokinase (D-mannose:ATP) (EC 2.7.1.1, 2.7.1.7), encoded by k141_3_30. Rhea 11028, 11029; KEGG R01326; MetaNetX MNXR95795.
- H+ + D-Lactaldehyde + Nicotinamide adenine dinucleotide phosphate - reduced → (R)-Propane-1,2-diol + Nicotinamide adenine dinucleotide phosphate in the cytosol. Propane-1,2-diol:NADP+ 1-oxidoreductase (EC 1.1.1), encoded by k141_15_45 or k141_22_382. MetaNetX MNXR103108.
- H2O + Alpha-D-Ribose 5-phosphate → Phosphate + D-Ribose in the periplasm. Ribose 5-phosphate phosphatase, encoded by k141_23_9. MetaNetX MNXR103410.
- H2O + D-Ribulose 5-phosphate → Phosphate + D-Ribulose in the cytosol. Ribulose-5-Phosphate Phosphatase, encoded by k141_22_498.
- H2O + Sucrose → D-Fructose + D-Glucose in the cytosol. Sucrose hydrolyzing enzyme (EC 2.4.1.10, 2.4.1.4, 2.4.1.9, 3.2.1.10, 3.2.1.20, 3.2.1.26, 3.2.1.48), encoded by k141_16_5 or k141_17_189. KEGG R00801, R06087; MetaNetX MNXR104638.
- 2-Oxoglutarate + O2 + Taurine → Aminoacetaldehyde + CO2 + H+ + Sulfite + Succinate in the cytosol. Taurine dioxygenase (EC 1.14.11.17), no gene assigned. Rhea 15909, 15910; KEGG R05320; MetaNetX MNXR104730.
- H2O + Alpha,alpha'-Trehalose 6-phosphate → D-Glucose 6-phosphate + D-Glucose in the cytosol. Trehalose-6-phosphate hydrolase (EC 3.2.1.122, 3.2.1.93), encoded by k141_16_5. Rhea 23008, 23009; KEGG R00837, R06113; MetaNetX MNXR104925.
- H2O + Uridine → D-Ribose + Uracil in the cytosol. Uridine hydrolase (EC 3.2.2.3), encoded by k141_22_59. Rhea 15577, 15578; KEGG R01080; MetaNetX MNXR105161.
- D-Xylose ⇌ D-Xylulose in the cytosol. Xylose isomerase (EC 5.3.1.5), encoded by k141_21_2. Rhea 22816, 22817; KEGG R01432; MetaNetX MNXR105253.
- ATP + D-Xylulose → ADP + H+ + D-Xylulose 5-phosphate in the cytosol. Xylulokinase (EC 2.7.1.17), encoded by k141_11_9 or k141_21_12 or k141_25_5. Rhea 10964, 10965; KEGG R01639; MetaNetX MNXR105255.

Subsystem: Alternate Carbon Metabolism